Pyruvate metabolism in Nitrosomonas eutropha
Subsystem of 916.0 (lanl/friendlyNets), a genome-scale metabolic model of Nitrosomonas eutropha. It holds 8 reactions and 8 genes.
The model file names no subsystems; reactions are grouped by the subsystem or pathway that their identifiers have in BiGG, VMH, KEGG or MetaCyc, so a group may be only a fragment of its pathway.

1. phosphate:oxaloacetate carboxy-lyase (adding phosphate;phosphoenolpyruvate-forming) (rxn00251_c0), EC 4.1.1.31
   Phosphate + Oxaloacetate + H+ ⇌ H2O + CO2 + Phosphoenolpyruvate  (cytosol)
   Genes: SFU44066.1

2. (S)-Lactate:ferricytochrome-c 2-oxidoreductase (rxn00145_c0), EC 1.1.2.3
   2 Cytochrome c3+ + L-Lactate ⇌ Pyruvate + 2 H+ + 2 Cytochrome c2+  (cytosol)
   Genes: SFU55471.1

3. (R)-Lactate:ferricytochrome-c 2-oxidoreductase (rxn00146_c0), EC 1.1.2.4
   2 Cytochrome c3+ + D-Lactate ⇌ 2 Cytochrome c2+ + Pyruvate + 2 H+  (cytosol)
   Genes: SFU60760.1

4. ATP:pyruvate,water phosphotransferase (rxn00147_c0), EC 2.7.9.2
   H2O + ATP + Pyruvate → Phosphate + AMP + Phosphoenolpyruvate + 3 H+  (cytosol)
   Genes: SFU76561.1

5. (R)-Lactate:NAD+ oxidoreductase (rxn00500_c0), EC 1.1.1.28
   NAD + D-Lactate ⇌ NADH + Pyruvate + H+  (cytosol)
   Genes: SFU27282.1

6. (S)-malate:NAD+ oxidoreductase (decarboxylating) (rxn00159_c0), EC 1.1.1.38, 1.1.1.39
   NAD + L-Malate → NADH + CO2 + Pyruvate  (cytosol)
   Genes: SFU79283.1

7. (R)-S-Lactoylglutathione hydrolase (rxn01274_c0), EC 3.1.2.6
   (R)-S-Lactoylglutathione + H2O → GSH + H+ + D-Lactate  (cytosol)
   Genes: SFU56872.1

8. (R)-S-Lactoylglutathione methylglyoxal-lyase (isomerizing) (rxn01834_c0), EC 4.4.1.5
   (R)-S-Lactoylglutathione ⇌ 2-Oxopropanal + GSH  (cytosol)
   Genes: SFU27552.1